AGORA2 Escherichia coli KTE128: Fatty acid biosynthesis
Organism: Escherichia coli KTE128
3 reactions and 2 genes.

1. 3-Hydroxy-OPC4-CoA :NAD+ Oxidoreductase (HOPC4OR)
   3-Hydroxy-OPC4-CoA + NAD+ <-> 3-Oxo-OPC4-CoA + H+ + NADH  (cytosol)
   Genes: WIQ_RS11250 or WIQ_RS03680

2. 3-Hydroxy-OPC6-CoA:NAD+ Oxidoreductase (HOPC6OR)
   3-Hydroxy-OPC6-CoA + NAD+ <-> 3-Oxo-OPC6-CoA + H+ + NADH  (cytosol)
   Genes: WIQ_RS03680 or WIQ_RS11250

3. 3-Hydroxy-OPC8-CoA:NAD+ Oxidoreductase (HOPC8OR)
   3-Hydroxy-OPC8-CoA + NAD+ <-> 3-Oxo-OPC8-CoA + H+ + NADH  (cytosol)
   Genes: WIQ_RS03680 or WIQ_RS11250